Organism: Bos taurus
Category: Metabolite Pathway / Metabolic
Propagated by homology from SMP0032353

Reactions among these elements
1. Dihydroxyacetone phosphate + NADH => Glycerol 3-phosphate + NAD; enzyme: Glycerol-3-phosphate dehydrogenase [NAD(+)], cytoplasmic (GPD1)
2. Decanoyl-CoA + Glycerol 3-phosphate => Coenzyme A + LysoPA(10:0/0:0); enzyme: Glycerol-3-phosphate acyltransferase (GNPAT), glycerol-3-phosphate acyltransferase
3. LysoPA(10:0/0:0) + Isodocosanoyl-CoA => Coenzyme A + PA(10:0/i-22:0); enzyme: 1-Acyl-sn-glycerol-3-phosphate acyltransferase (AGPAT1)
4. PA(10:0/i-22:0) + Water => DG(10:0/i-22:0/0:0) + Phosphate; enzyme: Phosphatidate phosphatase
5. DG(10:0/i-22:0/0:0) + Tridecanoyl-CoA => TG(10:0/i-22:0/13:0) + Coenzyme A; enzyme: Diacylglycerol O-acyltransferase

Proteins
Glycerol-3-phosphate dehydrogenase [NAD(+)], cytoplasmic (GPD1, Q5EA88)

Metabolites
Coenzyme A; Decanoyl-CoA; DG(10:0/i-22:0/0:0); Dihydroxyacetone phosphate; Glycerol 3-phosphate; Hydrogen Ion; Isodocosanoyl-CoA; LysoPA(10:0/0:0); NAD; NADH; PA(10:0/i-22:0); Phosphate; TG(10:0/i-22:0/13:0); Tridecanoyl-CoA; Water

Description
A triglyceride (TG, triacylglycerol, TAG, or triacylglyceride) is an ester derived from glycerol and three fatty acids. Triglycerides are the main constituents of body fat in humans and other animals, as well as vegetable fat. They are also present in the blood to enable the bidirectional transference of adipose fat and blood glucose from the liver, and are a major component of human skin oils. (Wikipedia) De novo biosynthesis of triglycerides is also known as the phosphatidic acid pathway, and it is mainly associated with the liver and adipose tissue. All membrane-localized enzymes are coloured dark green in the image. First, dihydroxyacetone phosphate (or glycerone phosphate) from glycolysis is used by the cytosolic enzyme glycerol-3-phosphate dehydrogenase [NAD(+)] to synthesize sn-glycerol 3-phosphate. Second, the mitochondrial outer membrane enzyme glycerol-3-phosphate acyltransferase esterifies an acyl-group to the sn-1 position of sn-glycerol 3-phosphate to form 1-acyl-sn-glycerol 3-phosphate (lysophosphatidic acid or LPA). The next three steps are localized to the endoplasmic reticulum membrane. The enzyme 1-acyl-sn-glycerol-3-phosphate acyltransferase converts LPA into phosphatidic acid (1,2-diacyl-sn-glycerol 3-phosphate) by esterifying an acyl-group to the sn-2 position of the glycerol backbone. Next, magnesium-dependent phosphatidate phosphatase catalyzes the conversion of phosphatidic acid into diacylglycerol. Last, the enzyme diacylglycerol O-acyltransferase synthesizes triacylglycerol from diacylglycerol and a fatty acyl-CoA.

References
PMID 16305752, PMID 16276094, PMID 11860120, PMID 19393038, PMID 11827942, PMID 12077321

Pathway: De Novo Triacylglycerol Biosynthesis TG(10:0/i-22:0/13:0) (SMP0159037)